Tyrosine metabolism - Francisella philomiragia O#319-067
KEGG pathway fpx00350
Organism: Francisella philomiragia O#319-067 (Prokaryotes > Bacteria > other Gammaproteobacteria > Francisella)
Genes are placed on KEGG's reference pathway by orthology. The organism may not use every step.
Class: Metabolism > Amino acid metabolism

Reactions
  L-Tyrosine <=> 3-(4-Hydroxyphenyl)pyruvate. L-Tyrosine + 2-Oxoglutarate <=> 3-(4-Hydroxyphenyl)pyruvate + L-Glutamate (R00734, EC 2.6.1.1, 2.6.1.9). Catalysed by aspartate aminotransferase: KU46_1367, KU46_453, KU46_936; histidinol-phosphate aminotransferase: hisC (KU46_1315).
  5-Carboxymethyl-2-hydroxymuconate <=> 5-Carboxy-2-oxohept-3-enedioate (R04379, EC 5.3.3.10). Catalysed by 5-carboxymethyl-2-hydroxymuconate isomerase: KU46_624.
  Succinate semialdehyde => Succinate. Succinate semialdehyde + NAD+ + H2O <=> Succinate + NADH + H+ (R00713, EC 1.2.1.16). Catalysed by succinate-semialdehyde dehydrogenase / glutarate-semialdehyde dehydrogenase: KU46_648.
  Succinate semialdehyde => Succinate. Succinate semialdehyde + NADP+ + H2O <=> Succinate + NADPH + H+ (R00714, EC 1.2.1.16, 1.2.1.79). Catalysed by succinate-semialdehyde dehydrogenase / glutarate-semialdehyde dehydrogenase: KU46_648.
  3,4-Dihydroxyphenylethyleneglycol <=> 3,4-Dihydroxymandelaldehyde. 3,4-Dihydroxyphenylethyleneglycol + NAD+ <=> 3,4-Dihydroxymandelaldehyde + NADH + H+ (R04880, EC 1.1.1.1). Catalysed by S-(hydroxymethyl)glutathione dehydrogenase / alcohol dehydrogenase: KU46_935.
